One subsystem of Path2Models BMID000000142610, a genome-scale metabolic model of Salmonella enterica subsp. enterica serovar Typhimurium str. U288: 32 reactions and 43 genes.
The model assigns no subsystems; reactions are grouped by the KEGG pathway of their KEGG reaction, so a group may be only a fragment of its pathway. Arrows are two-way because the pipeline did not curate directions.

reaction | equation | compartment | EC | gene rule | PMID
alpha-D-Glucose 6-phosphate ketol-isomerase | beta-D-fructofuranose 6-phosphate(2-) <-> alpha-D-glucose 6-phosphate(2-) | intracellular | 5.3.1.9 | STU288_13950 or STU288_21200 or MetaCyc_GH9O_5189_MONOMER | -
alpha-D-Glucose 1-phosphate 1,6-phosphomutase | alpha-D-glucose 6-phosphate(2-) <-> alpha-D-glucose 1-phosphate(2-) | intracellular | 5.4.2.10, 5.4.2.2, 5.4.2.5, 5.4.2.6, 5.4.2.8 | STU288_10915 or MetaCyc_GH9O_2836_MONOMER | -
UTP:alpha-D-glucose-1-phosphate uridylyltransferase | H(+) + diphosphate(3-) + UDP-D-glucose(2-) <-> H(+) + UTP (3-) + alpha-D-glucose 1-phosphate(2-) | intracellular | 2.7.7.9 | STU288_05135 or STU288_06875 or MetaCyc_GH9O_930_MONOMER or MetaCyc_GH9O_1487_MONOMER | -
UDP-glucose glucophosphohydrolase | H2O + UDP-D-glucose(2-) <-> 2 H(+) + UMP(2-) + alpha-D-glucose 1-phosphate(2-) | intracellular | 3.6.1.45, 3.6.1.8, 3.6.1.9 | STU288_14940 | -
CTP:alpha-D-glucose-1-phosphate cytidylyltransferase | H(+) + diphosphate(3-) + CDP-D-glucose(2-) <-> H(+) + CTP(3-) + alpha-D-glucose 1-phosphate(2-) | intracellular | 2.7.7.33 | STU288_06845 | -
ATP:alpha-D-glucose-1-phosphate adenylyltransferase | H(+) + ATP + alpha-D-glucose 1-phosphate(2-) <-> diphosphate(3-) + ADP-D-glucose | intracellular | 2.7.7.27 | STU288_17870 or MetaCyc_GH9O_4380_MONOMER | -
ADP-glucose:1,4-alpha-D-glucan 4-alpha-D-glucosyltransferase | linear maltodextrin + ADP <-> ADP-D-glucose + linear maltodextrin | intracellular | 2.4.1.21 | STU288_17865 | -
1,4-alpha-D-Glucan:1,4-alpha-D-glucan 6-alpha-D-(1,4-alpha-D-glucano)-transferase | linear maltodextrin <-> starch | intracellular | 2.4.1.18 | STU288_17880 | -
1,4-alpha-D-Glucan glucanohydrolase | starch <-> starch + H2O | intracellular | 3.2.1.1 | STU288_06205 or STU288_18510 | -
1,4-alpha-D-Glucan:orthophosphate alpha-D-glucosyltransferase | linear maltodextrin + alpha-D-glucose 1-phosphate(2-) <-> starch + phosphate | intracellular | 2.4.1.1 | STU288_17770 or STU288_17860 | -
R09995 | alpha,alpha-trehalose <-> starch | intracellular | - | STU288_04130 or STU288_04135 or STU288_17875 | -
1,4-alpha-D-Glucan:1,4-alpha-D-glucan 4-alpha-D-glycosyltransferase | maltose <-> D-glucopyranose + linear maltodextrin | intracellular | 2.4.1.25 | STU288_17765 or STU288_12375 or STU288_20225 | -
alpha,alpha-trehalose glucohydrolase | alpha,alpha-trehalose + H2O <-> 2 D-glucopyranose | intracellular | 3.2.1.28 | STU288_05345 or STU288_18200 | -
alpha,alpha-Trehalose-6-phosphate phosphoglucohydrolase | H2O + alpha,alpha-trehalose 6-phosphate(2-) <-> D-glucopyranose + beta-D-glucose 6-phosphate(2-) | intracellular | 3.2.1.122, 3.2.1.93 | STU288_22330 | -
beta-D-Glucose 1-phosphate 1,6-phosphomutase | beta-D-glucose 1-phosphate(2-) <-> beta-D-glucose 6-phosphate(2-) | intracellular | 5.4.2.6 | - | -
D-Glucose-1-phosphate:D-glucose-1-phosphate 6-phosphotransferase | alpha-D-glucose 1,6-bisphosphate(4-) + alpha-D-glucose <-> 2 alpha-D-glucose 1-phosphate(2-) | intracellular | 2.7.1.41 | STU288_01920 | -
ATP:alpha-D-glucose 6-phosphotransferase | H(+) + alpha-D-glucose 6-phosphate(2-) + ADP <-> ATP + alpha-D-glucose | intracellular | 2.7.1.1, 2.7.1.2 | STU288_08405 | -
sucrose alpha-glucohydrolase | sucrose + H2O <-> beta-D-fructofuranose + alpha-D-glucose | intracellular | 3.2.1.20, 3.2.1.21, 3.2.1.22, 3.2.1.26, 3.2.1.48 | STU288_12375 or STU288_20225 | -
D-Glucoside glucohydrolase | H2O + D-glucoside <-> a primary alcohol + alpha-D-glucose | intracellular | 3.2.1.21 | STU288_07215 | -
maltose glucohydrolase | maltose + H2O <-> 2 alpha-D-glucose | intracellular | 3.2.1.20 | STU288_12375 or STU288_20225 or STU288_17765 | -
alpha-D-Glucose 6-phosphate phosphohydrolase | H2O + alpha-D-glucose 6-phosphate(2-) <-> phosphate + alpha-D-glucose | intracellular | 3.1.3.9 | STU288_08405 | -
ATP:D-fructose 6-phosphotransferase | H(+) + ADP + beta-D-fructofuranose 6-phosphate(2-) <-> beta-D-fructofuranose + ATP | intracellular | 2.7.1.1, 2.7.1.4 | STU288_12425 or STU288_20480 | -
UDPglucose:D-glucose-6-phosphate 1-alpha-D-glucosyltransferase | H(+) + UDP + alpha,alpha-trehalose 6-phosphate(2-) <-> alpha-D-glucose 6-phosphate(2-) + UDP-D-glucose(2-) | intracellular | 2.4.1.15 | STU288_06045 or MetaCyc_GH9O_1228_MONOMER | -
UDP-glucose:NAD+ 6-oxidoreductase | H2O + UDP-D-glucose(2-) + 2 NAD(+) <-> 3 H(+) + 2 NADH(2-) + UDP-alpha-D-glucuronate(3-) | intracellular | 1.1.1.22 | STU288_06785 | -
UDP-glucose:glycogen 4-alpha-D-glucosyltransferase | UDP + Cellulose <-> UDP-D-glucose(2-) + Cellulose | intracellular | 2.4.1.12 | STU288_18280 | -
1,4-beta-D-Glucan glucohydrolase | H2O + Cellulose <-> beta-D-glucose + Cellulose | intracellular | 3.2.1.21 | STU288_07215 | -
cellobiose glucohydrolase | H2O + cellobiose <-> 2 beta-D-glucose | intracellular | 3.2.1.21 | STU288_07215 | -
1,4-(1,3;1,4)-beta-D-Glucan 4-glucanohydrolase | H2O + Cellulose <-> cellobiose + Cellulose | intracellular | 3.2.1.4, 3.2.1.91 | STU288_18270 | -
Pectin pectylhydrolase | H2O + a pectin <-> methanol + Pectate | intracellular | 3.1.1.11 | STU288_10485 | -
Trehalose-6-phosphate phosphohydrolase | H2O + alpha,alpha-trehalose 6-phosphate(2-) <-> alpha,alpha-trehalose + phosphate | intracellular | 3.1.3.12 | STU288_06050 or MetaCyc_GH9O_1227_MONOMER | -
R02780 | 2 H(+) + alpha,alpha-trehalose 6-phosphate(2-) + Protein histidine <-> alpha,alpha-trehalose + Protein N(pi)-phospho-L-histidine | intracellular | 2.7.1.69 | STU288_08535 or STU288_22335 | -
Protein-N(pai)-phosphohistidine:sugar N(pai)-phosphotransferase | 2 H(+) + maltose 6'-phosphate(2-) + Protein histidine <-> maltose + Protein N(pi)-phospho-L-histidine | intracellular | 2.7.1.69 | STU288_08535 | -

Genes: STU288_13950, STU288_21200, MetaCyc_GH9O_5189_MONOMER, STU288_10915, MetaCyc_GH9O_2836_MONOMER, STU288_08405, STU288_05135, STU288_06875, MetaCyc_GH9O_930_MONOMER, MetaCyc_GH9O_1487_MONOMER, STU288_06785, STU288_10485, STU288_12425, STU288_20480, STU288_14940, STU288_07215, STU288_12375, STU288_20225, STU288_18270, STU288_18280, STU288_06845, STU288_06045, MetaCyc_GH9O_1228_MONOMER, STU288_17870, MetaCyc_GH9O_4380_MONOMER, STU288_17880, STU288_06050, MetaCyc_GH9O_1227_MONOMER, STU288_05345, STU288_18200, STU288_22330, STU288_06205, STU288_18510, STU288_17765, STU288_17770, STU288_17860, STU288_17865, STU288_08535, STU288_22335, STU288_04130, STU288_04135, STU288_17875, STU288_01920

Subsystem: Starch and sucrose metabolism